Pathway: Peptidoglycan biosynthesis - Streptococcus suis BM407 (serotype 2)
KEGG pathway ssb00550
Organism: Streptococcus suis BM407 (serotype 2) (Prokaryotes > Bacteria > Bacilli > Streptococcus)
Projected from a reference pathway through KEGG orthologs, so not all of it need apply to this organism.
Only part of this genome's gene assignments is listed here.
Class: Metabolism > Glycan biosynthesis and metabolism

Reactions
- UDP-N-acetyl-alpha-D-glucosamine => UDP-N-acetyl-3-(1-carboxyvinyl)-D-glucosamine. Phosphoenolpyruvate + UDP-N-acetyl-alpha-D-glucosamine <=> UDP-N-acetyl-3-(1-carboxyvinyl)-D-glucosamine + Orthophosphate (R00660, EC 2.5.1.7). Catalysed by UDP-N-acetylglucosamine 1-carboxyvinyltransferase: murZ (SSUBM407_1509).
- UDP-N-acetyl-3-(1-carboxyvinyl)-D-glucosamine => UDP-N-acetylmuramate. UDP-N-acetylmuramate + NAD+ <=> UDP-N-acetyl-3-(1-carboxyvinyl)-D-glucosamine + NADH + H+ (R03191, EC 1.3.1.98). Catalysed by UDP-N-acetylmuramate dehydrogenase: murB (SSUBM407_1084).
- UDP-N-acetylmuramate => UDP-N-acetylmuramoyl-L-alanine. ATP + UDP-N-acetylmuramate + L-Alanine <=> ADP + Orthophosphate + UDP-N-acetylmuramoyl-L-alanine (R03193, EC 6.3.2.8). Catalysed by UDP-N-acetylmuramate--alanine ligase: murC (SSUBM407_1603).
- UDP-N-acetylmuramoyl-L-alanine => UDP-N-acetylmuramoyl-L-alanyl-D-glutamate. ATP + UDP-N-acetylmuramoyl-L-alanine + D-Glutamate <=> ADP + Orthophosphate + UDP-N-acetylmuramoyl-L-alanyl-D-glutamate (R02783, EC 6.3.2.9). Catalysed by UDP-N-acetylmuramoylalanine--D-glutamate ligase: murD (SSUBM407_0417).
- UDP-N-acetylmuramoyl-L-alanyl-D-glutamate => UDP-N-acetylmuramoyl-L-alanyl-gamma-D-glutamyl-L-lysine. ATP + UDP-N-acetylmuramoyl-L-alanyl-D-glutamate + L-Lysine <=> ADP + Orthophosphate + UDP-N-acetylmuramoyl-L-alanyl-gamma-D-glutamyl-L-lysine (R02786, EC 6.3.2.7). Catalysed by UDP-N-acetylmuramoyl-L-alanyl-D-glutamate-L-lysine ligase: murE (SSUBM407_1216).
- UDP-N-acetylmuramoyl-L-alanyl-gamma-D-glutamyl-L-lysine + D-Alanyl-D-alanine => UDPMurNAc(oyl-L-Ala-D-gamma-Glu-L-Lys-D-Ala-D-Ala). ATP + UDP-N-acetylmuramoyl-L-alanyl-gamma-D-glutamyl-L-lysine + D-Alanyl-D-alanine <=> ADP + Orthophosphate + UDPMurNAc(oyl-L-Ala-D-gamma-Glu-L-Lys-D-Ala-D-Ala) (R04573, EC 6.3.2.10). Catalysed by UDP-N-acetylmuramoyl-tripeptide--D-alanyl-D-alanine ligase: murF (SSUBM407_0607).
- UDPMurNAc(oyl-L-Ala-D-gamma-Glu-L-Lys-D-Ala-D-Ala) + di-trans,poly-cis-Undecaprenyl phosphate => MurAc(oyl-L-Ala-D-gamma-Glu-L-Lys-D-Ala-D-Ala)-diphospho-undecaprenol. UDPMurNAc(oyl-L-Ala-D-gamma-Glu-L-Lys-D-Ala-D-Ala) + di-trans,poly-cis-Undecaprenyl phosphate <=> UMP + MurAc(oyl-L-Ala-D-gamma-Glu-L-Lys-D-Ala-D-Ala)-diphospho-undecaprenol (R05629, EC 2.7.8.13). Catalysed by phospho-N-acetylmuramoyl-pentapeptide-transferase: mraY (SSUBM407_1621).
- MurAc(oyl-L-Ala-D-gamma-Glu-L-Lys-D-Ala-D-Ala)-diphospho-undecaprenol => Undecaprenyl-diphospho-N-acetylmuramoyl-(N-acetylglucosamine)-L-alanyl-gamma-D-glutamyl-L-lysyl-D-alanyl-D-alanine. MurAc(oyl-L-Ala-D-gamma-Glu-L-Lys-D-Ala-D-Ala)-diphospho-undecaprenol + UDP-N-acetyl-alpha-D-glucosamine <=> Undecaprenyl-diphospho-N-acetylmuramoyl-(N-acetylglucosamine)-L-alanyl-gamma-D-glutamyl-L-lysyl-D-alanyl-D-alanine + UDP (R05662, EC 2.4.1.227). Catalysed by UDP-N-acetylglucosamine--N-acetylmuramyl-(pentapeptide) pyrophosphoryl-undecaprenol N-acetylglucosamine transferase: murG (SSUBM407_0418).
- Undecaprenyl-diphospho-N-acetylmuramoyl-(N-acetylglucosamine)-L-alanyl-gamma-D-glutamyl-L-lysyl-D-alanyl-D-alanine => Undecaprenyl-diphospho-N-acetylmuramoyl-(N-acetylglucosamine)-L-alanyl-D-isoglutaminyl-L-lysyl-D-alanyl-D-alanine. ATP + Undecaprenyl-diphospho-N-acetylmuramoyl-(N-acetylglucosamine)-L-alanyl-gamma-D-glutamyl-L-lysyl-D-alanyl-D-alanine + Ammonia <=> ADP + Orthophosphate + Undecaprenyl-diphospho-N-acetylmuramoyl-(N-acetylglucosamine)-L-alanyl-D-isoglutaminyl-L-lysyl-D-alanyl-D-alanine (R05030, EC 6.3.5.13). Catalysed by lipid II isoglutaminyl synthase (glutamine-hydrolysing): SSUBM407_1371; lipid II isoglutaminyl synthase (glutamine-hydrolysing): SSUBM407_1370.
- UDP-N-acetylmuramoyl-L-alanyl-gamma-D-glutamyl-meso-2,6-diaminopimelate + D-Alanyl-D-alanine => UDP-N-acetylmuramoyl-L-alanyl-D-glutamyl-6-carboxy-L-lysyl-D-alanyl-D-alanine. ATP + UDP-N-acetylmuramoyl-L-alanyl-gamma-D-glutamyl-meso-2,6-diaminopimelate + D-Alanyl-D-alanine <=> ADP + Orthophosphate + UDP-N-acetylmuramoyl-L-alanyl-D-glutamyl-6-carboxy-L-lysyl-D-alanyl-D-alanine (R04617, EC 6.3.2.10). Catalysed by UDP-N-acetylmuramoyl-tripeptide--D-alanyl-D-alanine ligase: murF.
- UDP-N-acetylmuramoyl-L-alanyl-D-glutamyl-6-carboxy-L-lysyl-D-alanyl-D-alanine + di-trans,poly-cis-Undecaprenyl phosphate => Undecaprenyl-diphospho-N-acetylmuramoyl-L-alanyl-D-glutamyl-meso-2,6-diaminopimeloyl-D-alanyl-D-alanine. UDP-N-acetylmuramoyl-L-alanyl-D-glutamyl-6-carboxy-L-lysyl-D-alanyl-D-alanine + di-trans,poly-cis-Undecaprenyl phosphate <=> UMP + Undecaprenyl-diphospho-N-acetylmuramoyl-L-alanyl-D-glutamyl-meso-2,6-diaminopimeloyl-D-alanyl-D-alanine (R05630, EC 2.7.8.13). Catalysed by phospho-N-acetylmuramoyl-pentapeptide-transferase: mraY.
- Undecaprenyl-diphospho-N-acetylmuramoyl-L-alanyl-D-glutamyl-meso-2,6-diaminopimeloyl-D-alanyl-D-alanine => Undecaprenyl-diphospho-N-acetylmuramoyl-(N-acetylglucosamine)-L-alanyl-D-glutamyl-meso-2,6-diaminopimeloyl-D-alanyl-D-alanine. Undecaprenyl-diphospho-N-acetylmuramoyl-L-alanyl-D-glutamyl-meso-2,6-diaminopimeloyl-D-alanyl-D-alanine + UDP-N-acetyl-alpha-D-glucosamine <=> Undecaprenyl-diphospho-N-acetylmuramoyl-(N-acetylglucosamine)-L-alanyl-D-glutamyl-meso-2,6-diaminopimeloyl-D-alanyl-D-alanine + UDP (R05032, EC 2.4.1.227). Catalysed by UDP-N-acetylglucosamine--N-acetylmuramyl-(pentapeptide) pyrophosphoryl-undecaprenol N-acetylglucosamine transferase: murG.
- UDP-N-acetyl-3-(1-carboxyvinyl)-D-glucosamine => UDP-N-acetylmuramate. UDP-N-acetylmuramate + NADP+ <=> UDP-N-acetyl-3-(1-carboxyvinyl)-D-glucosamine + NADPH + H+ (R03192, EC 1.3.1.98). Catalysed by UDP-N-acetylmuramate dehydrogenase: murB.
- D-Alanine <=> D-Alanyl-D-alanine. ATP + 2 D-Alanine <=> ADP + Orthophosphate + D-Alanyl-D-alanine (R01150, EC 6.3.2.4). Catalysed by D-alanine-D-alanine ligase: SSUBM407_0477, ddlA (SSUBM407_0605).
- di-trans,poly-cis-Undecaprenol => di-trans,poly-cis-Undecaprenyl phosphate. ATP + di-trans,poly-cis-Undecaprenol <=> ADP + di-trans,poly-cis-Undecaprenyl phosphate (R05626, EC 2.7.1.66). Catalysed by undecaprenol kinase: dgk (SSUBM407_0563).
- trans,trans-Farnesyl diphosphate => di-trans,poly-cis-Undecaprenyl diphosphate. trans,trans-Farnesyl diphosphate + 8 Isopentenyl diphosphate <=> di-trans,poly-cis-Undecaprenyl diphosphate + 8 Diphosphate (R06447, EC 2.5.1.31). Catalysed by undecaprenyl diphosphate synthase: uppS (SSUBM407_1826).
- di-trans,poly-cis-Undecaprenyl diphosphate => di-trans,poly-cis-Undecaprenyl phosphate. di-trans,poly-cis-Undecaprenyl diphosphate + H2O <=> di-trans,poly-cis-Undecaprenyl phosphate + Orthophosphate (R05627, EC 3.6.1.27). Catalysed by undecaprenyl-diphosphatase: bacA (SSUBM407_1746); undecaprenyl-diphosphatase: SSUBM407_1579.

Other genes on the map
- penA (SSUBM407_0603): penicillin-binding protein 2b [K00687]
- ftsW (SSUBM407_0534): putative cell division protein [K03588; EC 2.4.99.28]
- pbp1B (SSUBM407_0116): putative penicillin-binding protein 1B [K03693]
- pbp1A (SSUBM407_0359): putative penicillin-binding protein 1A [K05366; EC 2.4.99.28, 3.4.16.4]
- SSUBM407_1406: putative peptidoglycan biosynthesis protein [K05837; EC 2.4.99.28]
- SSUBM407_1737: putative D-alanyl-D-alanine carboxypeptidase [K07258; EC 3.4.16.4]
- SSUBM407_1134: putative D-alanyl-D-alanine carboxypeptidase [K07260; EC 3.4.17.14]
- pbp2A (SSUBM407_1847): penicillin-binding protein 2a [K12555; EC 2.4.99.28, 3.4.16.4]
- pbpX (SSUBM407_1622): putative penicillin binding protein 2x [K12556]
